Peptidoglycan biosynthesis in Lactobacillus sp. UMNPBX4
Subsystem of Lactobacillus sp. UMNPBX4 (Tjmoutinho/Lactobacillus), a genome-scale metabolic model of Lactobacillus sp. UMNPBX4. It holds 7 reactions and 4 genes.
The model file names no subsystems; reactions are grouped by the subsystem or pathway that their identifiers have in BiGG, VMH, KEGG or MetaCyc, so a group may be only a fragment of its pathway.

- ATP + L-Lysine + UDP-N-acetylmuramoyl-L-alanyl-D-glutamate <=> ADP + Phosphate + H+ + UDP-N-acetylmuramoyl-L-alanyl-D-glutamyl-L-lysine in the cytosol. UDP-N-acetylmuramoyl-L-alanyl-D-glutamate:L-lysine gamma-ligase (ADP-forming) (EC 6.3.2.7), encoded by 2042043_._3_._peg_._1892.
- H2O + Bactoprenyl diphosphate => Phosphate + 2 H+ + Undecaprenylphosphate in the cytosol. Undecaprenyl-diphosphate phosphohydrolase (EC 3.6.1.27), no gene assigned.
- Undecaprenylphosphate + UDPMurAc(oyl-L-Ala-D-gamma-Glu-L-Lys-D-Ala-D-Ala) <=> UMP + MurAc(oyl-L-Ala-D-gamma-Glu-L-Lys-D-Ala-D-Ala)-diphospho- undecaprenol in the cytosol. UDPMurAc(oyl-L-Ala-D-gamma-Glu-L-Lys-D-Ala-D-Ala):undecaprenyl-phosphate phospho-N-acetylmuramoyl-pentapeptide-transferase (EC 2.7.8.13), encoded by 2042043_._3_._peg_._1432.
- Undecaprenylphosphate + UDP-N-acetylmuramoyl-L-alanyl-D-glutamyl-6-carboxy-L-lysyl-D-alanyl- D-alanine <=> UMP + Undecaprenyl-diphospho-N-acetylmuramoyl-L-alanyl-D-glutamyl-meso-2-6-diaminopimeloyl-D-alanyl-D-alanine in the cytosol. UDP-N-acetylmuramoyl-L-alanyl-gamma-D-glutamyl-meso-2,6-diaminopimeloyl-D-alanyl-D-alanine:undecaprenyl-phosphate phospho-N-acetylmuramoyl-pentapeptide-transferase (EC 2.7.8.13), encoded by 2042043_._3_._peg_._1432.
- UDP-N-acetylglucosamine + Undecaprenyl-diphospho-N-acetylmuramoyl-L-alanyl-D-glutamyl-meso-2-6-diaminopimeloyl-D-alanyl-D-alanine <=> UDP + Undecaprenyl-diphospho-N-acetylmuramoyl--N-acetylglucosamine-L-ala-D-glu-meso-2-6-diaminopimeloyl-D-ala-D-ala in the cytosol. UDP-N-acetyl-D-glucosamine:undecaprenyl-diphospho-N-acetylmuramoyl-L-alanyl-gamma-D-glutamyl-meso-2,6-diaminopimeloyl-D-alanyl-D-alanine 4-beta-N-acetylglucosaminlytransferase (EC 2.4.1.227), encoded by 2042043_._3_._peg_._1434.
- UDP-N-acetylglucosamine + MurAc(oyl-L-Ala-D-gamma-Glu-L-Lys-D-Ala-D-Ala)-diphospho- undecaprenol <=> UDP + Undecaprenyl-diphospho-N-acetylmuramoyl-(N-acetylglucosamine)-L-alanyl-gamma-D-glutamyl-L-lysyl-D-alanyl-D-alanine in the cytosol. UDP-N-acetyl-D-glucosamine:N-acetyl-alpha-D-muramyl(oyl-L-Ala-gamma-D-Glu-L-Lys-D-Ala-D-Ala)-diphosphoundecaprenol 4-beta-N-acetylglucosaminlytransferase (EC 2.4.1.227), encoded by 2042043_._3_._peg_._1434.
- ATP + NH3 + Undecaprenyl-diphospho-N-acetylmuramoyl-(N-acetylglucosamine)-L-alanyl-gamma-D-glutamyl-L-lysyl-D-alanyl-D-alanine => ADP + Phosphate + H+ + Undecaprenyl-diphospho-N-acetylmuramoyl-(N-acetylglucosamine)-L-alanyl-D-isoglutaminyl-L-lysyl-D-alanyl-D-alanine in the cytosol. Undecaprenyl-diphospho-N-acetylmuramoyl-(N-acetylglucosamine)-L-alanyl-gamma-D-glutamyl-L-lysyl-D-alanyl-D-alanine:ammonia ligase (ADP-forming) (EC 6.3.5.-), encoded by 2042043_._3_._peg_._1886.